One subsystem of SRR9220656.asm1 (Gibbons-Lab/2021_microbiome_course_data), a genome-scale metabolic model of an organism or community that the file does not name: 57 reactions and 22 genes.
The model file names no subsystems; reactions are grouped by the subsystem or pathway that their identifiers have in BiGG, VMH, KEGG or MetaCyc, so a group may be only a fragment of its pathway.

1. Acyl-CoA dehydrogenase (octadecanoyl-CoA)
   FAD + Stearoyl-CoA (n-C18:0CoA) <=> FADH2 + Trans-Octadec-2-enoyl-CoA  (cytosol)
   Genes: k141_161_131 or k141_196_67

2. 3-cis-2-trans-enoyl-CoA isomerase, EC 5.3.3.8
   Octadecenoyl-CoA (n-C18:1CoA) <=> Trans-Octadec-2-enoyl-CoA  (cytosol)
   Genes: k141_100_5 or k141_120_210 or k141_196_64

3. 3-hydroxyacyl-CoA dehydratase (3-hydroxyoctadecanoyl-CoA), EC 4.2.1.134, 4.2.1.17
   (S)-3-Hydroxyoctadecanoyl-CoA <=> H2O + Trans-Octadec-2-enoyl-CoA  (cytosol)
   Genes: k141_100_5 or k141_120_135 or k141_120_210 or k141_196_64

4. 3-cis-2-trans-enoyl-CoA isomerase, EC 5.3.3.8
   Tetradecenoyl-CoA (n-C14:1CoA) <=> Trans-Tetradec-2-enoyl-CoA  (cytosol)
   Genes: k141_100_5 or k141_120_210 or k141_196_64

5. Acyl-CoA dehydrogenase (tetradecanoyl-CoA), EC 1.3.3.6, 1.3.8.7, 1.3.8.8, 1.3.8.9, 1.3.99.-, 1.3.99.3
   FAD + Tetradecanoyl-CoA (n-C14:0CoA) <=> FADH2 + Trans-Tetradec-2-enoyl-CoA  (cytosol)
   Genes: k141_161_131 or k141_196_67

6. 3-hydroxyacyl-CoA dehydratase (3-hydroxytetradecanoyl-CoA), EC 4.2.1.17, 4.2.1.74
   (S)-3-Hydroxytetradecanoyl-CoA <=> H2O + Trans-Tetradec-2-enoyl-CoA  (cytosol)
   Genes: k141_100_5 or k141_120_135 or k141_120_210 or k141_125_65 or k141_196_64

7. 3-cis-2-trans-enoyl-CoA isomerase, EC 5.3.3.8
   Hexadecenoyl-CoA (n-C16:1CoA) <=> Trans-Hexadec-2-enoyl-CoA  (cytosol)
   Genes: k141_100_5 or k141_120_210 or k141_196_64

8. Acyl-CoA dehydrogenase (hexadecanoyl-CoA), EC 1.3.3.6, 1.3.8.7, 1.3.8.8, 1.3.8.9, 1.3.99.-, 1.3.99.3
   FAD + Palmitoyl-CoA (n-C16:0CoA) <=> FADH2 + Trans-Hexadec-2-enoyl-CoA  (cytosol)
   Genes: k141_161_131 or k141_196_67

9. 3-hydroxyacyl-CoA dehydratase (3-hydroxyhexadecanoyl-CoA), EC 4.2.1.17, 4.2.1.74
   (S)-3-Hydroxyhexadecanoyl-CoA <=> H2O + Trans-Hexadec-2-enoyl-CoA  (cytosol)
   Genes: k141_100_5 or k141_120_135 or k141_120_210 or k141_125_65 or k141_196_64

10. 3-ketoacyl-CoA thiolase
   3-Oxododecanoyl-CoA + CoA => Acetyl-CoA + Decanoyl-CoA (n-C10:0CoA)  (cytosol)
   Genes: k141_100_6 or k141_116_27 or k141_120_134

11. Acetyl-CoA C-acetyltransferase, EC 2.3.1.9
   2 Acetyl-CoA <=> Acetoacetyl-CoA + CoA  (cytosol)
   Genes: k141_100_6 or k141_116_27 or k141_120_134 or k141_125_156

12. 3-hydroxyacyl-CoA dehydrogenase (acetoacetyl-CoA), EC 1.1.1.35
   Acetoacetyl-CoA + H+ + NADH <=> (S)-3-Hydroxybutanoyl-CoA + NAD+  (cytosol)
   Genes: k141_0_179 or k141_100_5 or k141_120_135

13. 3-hydroxyacyl-CoA dehydratase (3-hydroxybutanoyl-CoA), EC 4.2.1.150, 4.2.1.17, 4.2.1.55
   (S)-3-Hydroxybutanoyl-CoA <=> Crotonoyl-CoA + H2O  (cytosol)
   Genes: k141_100_5 or k141_120_135 or k141_120_210 or k141_196_64

14. Acyl-CoA dehydrogenase (butanoyl-CoA)
   Crotonoyl-CoA + FADH2 => Butanoyl-CoA + FAD  (cytosol)
   Genes: k141_142_84 or k141_142_88

15. Acetyl-CoA C-acyltransferase (butanoyl-CoA) (r), EC 2.3.1.16, 2.3.1.9
   Acetyl-CoA + Butanoyl-CoA <=> 3-Oxohexanoyl-CoA + CoA  (cytosol)
   Genes: k141_100_6 or k141_116_27 or k141_120_134 or k141_125_156

16. 3-ketoacyl-CoA thiolase
   3-Oxohexanoyl-CoA + CoA => Acetyl-CoA + Butanoyl-CoA  (cytosol)
   Genes: k141_100_6 or k141_116_27 or k141_120_134

17. Acetyl-CoA C-acyltransferase (hexanoyl-CoA) (r), EC 2.3.1.9
   Acetyl-CoA + Hexanoyl-CoA (n-C6:0CoA) <=> 3-Oxooctanoyl-CoA + CoA  (cytosol)
   Genes: k141_100_6 or k141_116_27 or k141_120_134 or k141_125_156

18. 3-ketoacyl-CoA thiolase
   3-Oxooctanoyl-CoA + CoA => Acetyl-CoA + Hexanoyl-CoA (n-C6:0CoA)  (cytosol)
   Genes: k141_100_6 or k141_116_27 or k141_120_134

19. Acetyl-CoA C-acyltransferase (octanoyl-CoA) (r), EC 2.3.1.16, 2.3.1.9
   Acetyl-CoA + Octanoyl-CoA (n-C8:0CoA) <=> 3-Oxodecanoyl-CoA + CoA  (cytosol)
   Genes: k141_100_6 or k141_116_27 or k141_120_134 or k141_125_156

20. 3-ketoacyl-CoA thiolase
   3-Oxodecanoyl-CoA + CoA => Acetyl-CoA + Octanoyl-CoA (n-C8:0CoA)  (cytosol)
   Genes: k141_100_6 or k141_116_27 or k141_120_134

21. Acetyl-CoA C-acyltransferase (decanoyl-CoA) (r), EC 2.3.1.9
   Acetyl-CoA + Decanoyl-CoA (n-C10:0CoA) <=> 3-Oxododecanoyl-CoA + CoA  (cytosol)
   Genes: k141_100_6 or k141_116_27 or k141_120_134 or k141_125_156

22. 3-hydroxyacyl-CoA dehydrogenase (3-oxododecanoyl-CoA), EC 1.1.1.211, 1.1.1.35
   3-Oxododecanoyl-CoA + H+ + NADH <=> (S)-3-Hydroxydodecanoyl-CoA + NAD+  (cytosol)
   Genes: k141_100_5 or k141_120_135

23. 3-hydroxyacyl-CoA dehydratase (3-hydroxydodecanoyl-CoA), EC 4.2.1.17, 4.2.1.74
   (S)-3-Hydroxydodecanoyl-CoA <=> Trans-Dodec-2-enoyl-CoA + H2O  (cytosol)
   Genes: k141_100_5 or k141_120_135 or k141_120_210 or k141_196_64

24. Acyl-CoA dehydrogenase (dodecanoyl-CoA), EC 1.3.3.6, 1.3.8.7, 1.3.8.8, 1.3.99.-, 1.3.99.3
   Dodecanoyl-CoA (n-C12:0CoA) + FAD <=> Trans-Dodec-2-enoyl-CoA + FADH2  (cytosol)
   Genes: k141_161_131 or k141_196_67

25. 3-hydroxyacyl-CoA dehydrogenase (3-oxododecanoyl-CoA), EC 1.1.1.211, 1.1.1.35
   (S)-3-Hydroxydodecanoyl-CoA + NAD+ => 3-Oxododecanoyl-CoA + H+ + NADH  (cytosol)
   Genes: k141_100_5 or k141_120_135

26. Acetyl-CoA C-acyltransferase (dodecanoyl-CoA) (r), EC 2.3.1.16, 2.3.1.9
   Acetyl-CoA + Dodecanoyl-CoA (n-C12:0CoA) <=> 3-Oxotetradecanoyl-CoA + CoA  (cytosol)
   Genes: k141_100_6 or k141_116_27 or k141_120_134 or k141_125_156

27. 3-ketoacyl-CoA thiolase
   3-Oxotetradecanoyl-CoA + CoA => Acetyl-CoA + Dodecanoyl-CoA (n-C12:0CoA)  (cytosol)
   Genes: k141_100_6 or k141_116_27 or k141_120_134

28. Acetyl-CoA C-acyltransferase (tetradecanoyl-CoA) (r), EC 2.3.1.155, 2.3.1.16, 2.3.1.9
   Acetyl-CoA + Tetradecanoyl-CoA (n-C14:0CoA) <=> 3-Oxohexadecanoyl-CoA + CoA  (cytosol)
   Genes: k141_100_6 or k141_116_27 or k141_120_134 or k141_125_156

29. 3-ketoacyl-CoA thiolase
   3-Oxohexadecanoyl-CoA + CoA => Acetyl-CoA + Tetradecanoyl-CoA (n-C14:0CoA)  (cytosol)
   Genes: k141_100_6 or k141_116_27 or k141_120_134

30. Acetyl-CoA acyltransferase (hexadecanoyl-CoA), (r)
   3-Oxooctadecanoyl-CoA + CoA <=> Acetyl-CoA + Palmitoyl-CoA (n-C16:0CoA)  (cytosol)
   Genes: k141_100_6 or k141_116_27 or k141_120_134 or k141_125_156

31. Acetyl-CoA carboxylase, EC 6.4.1.2
   Acetyl-CoA + ATP + Bicarbonate => ADP + H+ + Malonyl CoA + Phosphate  (cytosol)
   Genes: k141_120_159 or k141_196_208 or k141_198_231 or k141_198_232 or (k141_120_159 and k141_198_232) or (k141_196_208 and k141_198_232) or (k141_198_231 and k141_198_232) or (k141_120_159 and k141_196_208 and k141_198_231 and k141_198_232)

32. Malonyl-CoA-ACP transacylase, EC 2.3.1.-, 2.3.1.0, 2.3.1.39, 2.3.1.85, 2.3.1.86
   Acyl carrier protein + Malonyl CoA <=> CoA + Malonyl-[acyl-carrier protein]  (cytosol)
   Genes: k141_121_4 or k141_142_364 or (k141_121_2 and k141_121_4)

33. Acetyl-CoA:oxalate CoA-transferase
   Acetyl-CoA + Oxalate <=> Acetate + Oxalyl-CoA  (cytosol)
   Genes: k141_120_118

34. Acetyl-CoA C-acyltransferase (3-oxovaleryl-CoA)
   Acetyl-CoA + Propanoyl-CoA <=> 3-Ocopentanoyl-CoA + CoA  (cytosol)
   Genes: k141_100_6 or k141_116_27 or k141_125_156

35. 3-hydroxyacyl-CoA dehydrogenase (3-hydroxyacyl-CoA dehydrogenase (3-oxovaleryl-CoA))
   3-Ocopentanoyl-CoA + H+ + NADH <=> 3-Hydroxypentoyl-CoA + NAD+  (cytosol)
   Genes: k141_100_5

36. 3-hydroxyacyl-CoA dehydratase (3-hydroxypentanoyl-CoA)
   3-Hydroxypentoyl-CoA <=> H2O + Pent-2-enoyl-CoA  (cytosol)
   Genes: k141_100_5 or k141_120_210 or k141_196_64

37. 3-hydroxyacyl-CoA dehydrogenase (3-oxohexadecanoyl-CoA), EC 1.1.1.211, 1.1.1.35
   3-Oxohexadecanoyl-CoA + H+ + NADH <=> (S)-3-Hydroxyhexadecanoyl-CoA + NAD+  (cytosol)
   Genes: k141_100_5 or k141_120_135

38. 3-hydroxyacyl-CoA dehydrogenase (3-oxohexadecanoyl-CoA), EC 1.1.1.211, 1.1.1.35
   (S)-3-Hydroxyhexadecanoyl-CoA + NAD+ => 3-Oxohexadecanoyl-CoA + H+ + NADH  (cytosol)
   Genes: k141_100_5 or k141_120_135

39. 3-hydroxyacyl-CoA dehydrogenase (3-oxotetradecanoyl-CoA), EC 1.1.1.211, 1.1.1.35
   3-Oxotetradecanoyl-CoA + H+ + NADH <=> (S)-3-Hydroxytetradecanoyl-CoA + NAD+  (cytosol)
   Genes: k141_100_5 or k141_120_135

40. 3-hydroxyacyl-CoA dehydrogenase (3-oxotetradecanoyl-CoA), EC 1.1.1.211, 1.1.1.35
   (S)-3-Hydroxytetradecanoyl-CoA + NAD+ => 3-Oxotetradecanoyl-CoA + H+ + NADH  (cytosol)
   Genes: k141_100_5 or k141_120_135

41. Acyl-CoA dehydrogenase (octanoyl-CoA), EC 1.3.3.6, 1.3.8.7, 1.3.8.8, 1.3.99.-, 1.3.99.3
   FAD + Octanoyl-CoA (n-C8:0CoA) <=> FADH2 + Trans-Oct-2-enoyl-CoA  (cytosol)
   Genes: k141_161_131 or k141_196_67

42. 3-hydroxyacyl-CoA dehydratase (3-hydroxyoctanoyl-CoA), EC 4.2.1.17, 4.2.1.74
   (S)-3-Hydroxyoctanoyl-CoA <=> H2O + Trans-Oct-2-enoyl-CoA  (cytosol)
   Genes: k141_100_5 or k141_120_135 or k141_120_210 or k141_125_65 or k141_196_64

43. 3-hydroxyacyl-CoA dehydrogenase (3-oxodecanoyl-CoA), EC 1.1.1.211, 1.1.1.35
   3-Oxodecanoyl-CoA + H+ + NADH <=> (S)-3-Hydroxydecanoyl-CoA + NAD+  (cytosol)
   Genes: k141_100_5 or k141_120_135

44. 3-hydroxyacyl-CoA dehydratase (3-hydroxydecanoyl-CoA), EC 4.2.1.17, 4.2.1.74
   (S)-3-Hydroxydecanoyl-CoA <=> Trans-Dec-2-enoyl-CoA + H2O  (cytosol)
   Genes: k141_100_5 or k141_120_135 or k141_120_210 or k141_125_65 or k141_196_64

45. Acyl-CoA dehydrogenase (decanoyl-CoA), EC 1.3.99.3
   Decanoyl-CoA (n-C10:0CoA) + FAD <=> Trans-Dec-2-enoyl-CoA + FADH2  (cytosol)
   Genes: k141_161_131 or k141_196_67

46. 3-hydroxyacyl-CoA dehydrogenase (3-oxodecanoyl-CoA), EC 1.1.1.211, 1.1.1.35
   (S)-3-Hydroxydecanoyl-CoA + NAD+ => 3-Oxodecanoyl-CoA + H+ + NADH  (cytosol)
   Genes: k141_100_5 or k141_120_135

47. Acyl-CoA dehydrogenase (hexanoyl-CoA), EC 1.3.99.3
   FAD + Hexanoyl-CoA (n-C6:0CoA) <=> FADH2 + Trans-Hex-2-enoyl-CoA  (cytosol)
   Genes: k141_161_131 or k141_196_67

48. 3-hydroxyacyl-CoA dehydratase (3-hydroxyhexanoyl-CoA), EC 4.2.1.17, 4.2.1.74
   (S)-3-Hydroxyhexanoyl-CoA <=> H2O + Trans-Hex-2-enoyl-CoA  (cytosol)
   Genes: k141_100_5 or k141_120_135 or k141_120_210 or k141_125_65 or k141_196_64

49. 3-hydroxyacyl-CoA dehydrogenase (3-oxooctanoyl-CoA), EC 1.1.1.211, 1.1.1.35
   3-Oxooctanoyl-CoA + H+ + NADH <=> (S)-3-Hydroxyoctanoyl-CoA + NAD+  (cytosol)
   Genes: k141_100_5 or k141_120_135

50. 3-hydroxyacyl-CoA dehydrogenase (3-oxooctanoyl-CoA), EC 1.1.1.211, 1.1.1.35
   (S)-3-Hydroxyoctanoyl-CoA + NAD+ => 3-Oxooctanoyl-CoA + H+ + NADH  (cytosol)
   Genes: k141_100_5 or k141_120_135

51. Acyl-CoA dehydrogenase (butanoyl-CoA), EC 1.3.3.6, 1.3.8.1, 1.3.8.7, 1.3.99.-, 1.3.99.3
   Butanoyl-CoA + FAD => Crotonoyl-CoA + FADH2  (cytosol)
   Genes: k141_161_131 or k141_196_67

52. 3-hydroxyacyl-CoA dehydrogenase (3-oxohexanoyl-CoA), EC 1.1.1.211, 1.1.1.35
   3-Oxohexanoyl-CoA + H+ + NADH <=> (S)-3-Hydroxyhexanoyl-CoA + NAD+  (cytosol)
   Genes: k141_100_5 or k141_120_135

53. 3-hydroxyacyl-CoA dehydrogenase (3-oxohexanoyl-CoA), EC 1.1.1.211, 1.1.1.35
   (S)-3-Hydroxyhexanoyl-CoA + NAD+ => 3-Oxohexanoyl-CoA + H+ + NADH  (cytosol)
   Genes: k141_100_5 or k141_120_135

54. 3-hydroxyacyl-CoA dehydrogenase (acetoacetyl-CoA), EC 1.1.1.35
   (S)-3-Hydroxybutanoyl-CoA + NAD+ => Acetoacetyl-CoA + H+ + NADH  (cytosol)
   Genes: k141_100_5 or k141_120_135

55. 3-ketoacyl-CoA thiolase, EC 2.3.1.9
   Acetoacetyl-CoA + CoA => 2 Acetyl-CoA  (cytosol)
   Genes: k141_100_6 or k141_116_27 or k141_120_134

56. 3-hydroxyacyl-CoA dehydrogenase (3-oxooctadecanoyl-CoA), peroxisomal, EC 1.1.1.35
   3-Oxooctadecanoyl-CoA + H+ + NADH <=> (S)-3-Hydroxyoctadecanoyl-CoA + NAD+  (cytosol)
   Genes: k141_100_5 or k141_120_135

57. 3-hydroxyacyl-CoA dehydrogenase (3-oxooctadecanoyl-CoA), EC 1.1.1.35
   (S)-3-Hydroxyoctadecanoyl-CoA + NAD+ => 3-Oxooctadecanoyl-CoA + H+ + NADH  (cytosol)
   Genes: k141_100_5 or k141_120_135 or k141_196_64

Subsystem: Membrane Lipid Metabolism